flavin biosynthesis I (bacteria and plants) in Lactobacillus gasseri ATCC 33323 = JCM 1131
Subsystem of Generated by homology with MetaCyc database (JunGeng/Microbiota-D3), a genome-scale metabolic model of Lactobacillus gasseri ATCC 33323 = JCM 1131. It holds 3 reactions and 3 genes.

reaction | equation | compartment | EC | gene rule | PMID
5-amino-6-(5-phospho-D-ribitylamino)uracil phosphatase | 5-amino-6-(5-phospho-D-ribitylamino)uracil + H2O → 5-amino-6-(D-ribitylamino)uracil + phosphate | system | 3.1.3.104 | LGAS_RS06765 [WP_003646945.1] or LGAS_RS06375 [WP_003647021.1] | -
riboflavin kinase | ATP + riboflavin → ADP + FMN + H+ | system | 2.7.1.26 | ribF [WP_003647477.1] | -
FAD synthetase;FMN adenylyltransferase | ATP + FMN + H+ → FAD + diphosphate | system | 2.7.7.2 | ribF [WP_003647477.1] | -